One subsystem of iCyn731 (Fxe/biomodels), a genome-scale metabolic model of an organism or community that the file does not name: 6 reactions and 7 genes.
The model file names no subsystems; reactions are grouped by the subsystem or pathway that their identifiers have in BiGG, VMH, KEGG or MetaCyc, so a group may be only a fragment of its pathway.

- H+ + Glucose-1-phosphate + TTP -> PPi + dTDPglucose in the cytosol. dTTP:alpha-D-glucose-1-phosphate thymidylyltransferase (EC 2.7.7.24), encoded by Cyan7425_4297.
- dTDPglucose -> H2O + dTDP-4-oxo-6-deoxy-D-glucose in the cytosol. dTDPglucose 4,6-hydro-lyase (EC 4.2.1.46), encoded by (Cyan7425_3291) or (Cyan7425_4298).
- dTDP-4-oxo-6-deoxy-D-glucose <-> dTDP-4-oxo-L-rhamnose in the cytosol. dTDP-4-dehydro-6-deoxy-D-glucose 3,5-epimerase (EC 5.1.3.13), encoded by Cyan7425_4295.
- NADP + dTDP-rhamnose <-> H+ + NADPH + dTDP-4-oxo-L-rhamnose in the cytosol. dTDP-6-deoxy-L-mannose:NADP+ 4-oxidoreductase (EC 1.1.1.133), encoded by Cyan7425_4296.
- ATP + D-Glucose -> ADP + D-glucose-6-phosphate in the cytosol. Hexokinase (EC 2.7.1.2), encoded by Cyan7425_0624.
- H2O + Inositol 3-phosphate -> H+ + Phosphate + L-Inositol in the cytosol. 1D-myo-Inositol 3-phosphate phosphahydrolase (EC 3.1.3.25), encoded by Cyan7425_3902.

Subsystem: Streptomycin biosynthesis